Path2Models BMID000000142136: Taurine and hypotaurine metabolism
Organism: Mycobacterium tuberculosis (strain CCDC5180)
8 reactions and 12 genes.
The model assigns no subsystems; reactions are grouped by the KEGG pathway of their KEGG reaction, so a group may be only a fragment of its pathway. Arrows are two-way because the pipeline did not curate directions.

1. L-Alanine:NAD+ oxidoreductase (deaminating), EC 1.4.1.1
   H2O + L-alanine zwitterion + NAD(+) <=> H(+) + NADH(2-) + NH4(+) + pyruvate  (intracellular)
   Genes: CCDC5180_2519 or CCDC5180_2520 or CCDC5180_0311

2. L-glutamate:NAD+ oxidoreductase (deaminating), EC 1.4.1.2, 1.4.1.3, 1.4.1.4
   H2O + NAD(+) + L-glutamate <=> H(+) + NADH(2-) + NH4(+) + 2-oxoglutarate  (intracellular)
   Genes: CCDC5180_2256 or CCDC5180_3534 or CCDC5180_3535

3. Taurine, 2-oxoglutarate:O2 oxidoreductase (sulfite-forming), EC 1.14.11.17
   CO(2) + ammonioacetaldehyde + succinate(2-) + HSO(3)(-) <=> 2-oxoglutarate + taurine + dioxygen  (intracellular)
   Genes: CCDC5180_3105

4. 3-Sulfo-L-alanine carboxy-lyase (taurine-forming), EC 4.1.1.-, 4.1.1.15, 4.1.1.29
   H(+) + L-cysteate(1-) <=> CO(2) + taurine  (intracellular)
   Genes: CCDC5180_3132

5. 3-Sulfino-L-alanine carboxy-lyase, EC 4.1.1.15, 4.1.1.29
   H(+) + 3-sulfino-L-alanine <=> CO(2) + hypotaurine zwitterion  (intracellular)
   Genes: CCDC5180_3132

6. (5-L-glutamyl)-peptide:taurine 5-glutamyltransferase, EC 2.3.2.2
   taurine + (5-L-Glutamyl)-peptide <=> a peptide + 5-Glutamyl-taurine  (intracellular)
   Genes: CCDC5180_0707 or CCDC5180_2185

7. acetyl-CoA:phosphate acetyltransferase, EC 2.3.1.8
   CoA + acetyl phosphate(2-) <=> acetyl-CoA(4-) + phosphate  (intracellular)
   Genes: CCDC5180_0377

8. ATP:acetate phosphotransferase, EC 2.7.2.1, 2.7.2.15
   acetyl phosphate(2-) + ADP <=> acetate + ATP  (intracellular)
   Genes: CCDC5180_0378